Murein Recycling in an organism or community that the file does not name
Subsystem of SRR9206200.asm1 (Gibbons-Lab/2021_microbiome_course_data), a genome-scale metabolic model of an organism or community that the file does not name. It holds 23 reactions and 10 genes.
The model file names no subsystems; reactions are grouped by the subsystem or pathway that their identifiers have in BiGG, VMH, KEGG or MetaCyc, so a group may be only a fragment of its pathway.

1. L-alanyl-gamma-L-glutamate peptidase (LALGP), EC 3.4.13.18
   L-alanine-L-glutamate + H2O -> L-Alanine + L-Glutamate  (cytosol)
   Genes: k141_17_59

2. Murein D,D-endopeptidase (murein3px4p) (periplasm) (MDDEP2pp)
   H2O + Two disacharide linked murein units, tripeptide crosslinked tetrapeptide (A2pm->D-ala) (middle of chain) -> Two linked disacharide tetrapeptide and tripeptide murein units (uncrosslinked, middle of chain)  (periplasm)
   Genes: k141_42_63

3. Murein lytic transglycosylase (murein4p3p) (periplasm) (MLTGY2pp)
   Two linked disacharide tetrapeptide and tripeptide murein units (uncrosslinked, middle of chain) -> N-Acetyl-D-glucosamine(anhydrous)N-Acetylmuramyl-tripeptide + N-Acetyl-D-glucosamine(anhydrous)N-Acetylmuramyl-tetrapeptide  (periplasm)
   Genes: k141_46_65

4. N-Acetyl-D-glucosamine(anhydrous)N-Acetylmuramyl-tripeptide amidase (periplasm) (AGM3PApp)
   N-Acetyl-D-glucosamine(anhydrous)N-Acetylmuramyl-tripeptide + H2O -> L-alanine-D-glutamate-meso-2,6-diaminoheptanedioate + N-Acetyl-D-glucosamine(anhydrous)N-Acetylmuramic acid  (periplasm)
   Genes: k141_71_37

5. Tripeptide (LalaDgluMdap) transport via ABC system (periplasm) (3PEPTabcpp)
   L-alanine-D-glutamate-meso-2,6-diaminoheptanedioate [periplasm] + ATP [cytosol] + H2O [cytosol] -> L-alanine-D-glutamate-meso-2,6-diaminoheptanedioate [cytosol] + ADP [cytosol] + H+ [cytosol] + Phosphate [cytosol]

6. UDP-N-acetylmuramate:L-alanyl-gamma-D-glutamyl-meso-diaminopimelate ligase (UM3PL)
   L-alanine-D-glutamate-meso-2,6-diaminoheptanedioate + ATP + UDP-N-acetylmuramate -> ADP + H+ + Phosphate + UDP-N-acetylmuramoyl-L-alanyl-D-gamma-glutamyl-meso-2,6-diaminopimelate  (cytosol)
   Genes: k141_22_27

7. N-Acetyl-D-glucosamine(anhydrous)N-Acetylmuramyl-tetrapeptide amidase (periplasm) (AGM4PApp)
   N-Acetyl-D-glucosamine(anhydrous)N-Acetylmuramyl-tetrapeptide + H2O -> L-alanine-D-glutamate-meso-2,6-diaminoheptanedioate-D-alanine + N-Acetyl-D-glucosamine(anhydrous)N-Acetylmuramic acid  (periplasm)
   Genes: k141_71_37

8. Tetrapeptide (LalaDgluMdapDala) transport via ABC system (periplasm) (4PEPTabcpp)
   L-alanine-D-glutamate-meso-2,6-diaminoheptanedioate-D-alanine [periplasm] + ATP [cytosol] + H2O [cytosol] -> L-alanine-D-glutamate-meso-2,6-diaminoheptanedioate-D-alanine [cytosol] + ADP [cytosol] + H+ [cytosol] + Phosphate [cytosol]

9. Tetrapeptide L,D-carboxypeptidase (4PCP)
   L-alanine-D-glutamate-meso-2,6-diaminoheptanedioate-D-alanine + H2O -> L-alanine-D-glutamate-meso-2,6-diaminoheptanedioate + D-Alanine  (cytosol)
   Genes: k141_44_112

10. UDP-N-acetylmuramate:L-alanyl-gamma-D-glutamyl-meso-diaminopimelate-D-alanine ligase (UM4PL)
   L-alanine-D-glutamate-meso-2,6-diaminoheptanedioate-D-alanine + ATP + UDP-N-acetylmuramate -> ADP + H+ + Phosphate + UDP-N-acetylmuramoyl-L-alanyl-D-gamma-glutamyl-meso-2,6-diaminopimelate-D-alanine  (cytosol)
   Genes: k141_22_27

11. UDP-N-acetylmuramoyl-L-alanyl-D-gamma-glutamyl-meso-2,6-diaminopimelate-D-alanine L,D-carboxypeptidase (UM4PCP)
   H2O + UDP-N-acetylmuramoyl-L-alanyl-D-gamma-glutamyl-meso-2,6-diaminopimelate-D-alanine -> D-Alanine + UDP-N-acetylmuramoyl-L-alanyl-D-gamma-glutamyl-meso-2,6-diaminopimelate  (cytosol)
   Genes: k141_44_112

12. GlcNAc-anhMurNAc tetrapeptide transport in via proton symport (periplasm) (AGM4Pt2pp)
   N-Acetyl-D-glucosamine(anhydrous)N-Acetylmuramyl-tetrapeptide [periplasm] + H+ [periplasm] -> N-Acetyl-D-glucosamine(anhydrous)N-Acetylmuramyl-tetrapeptide [cytosol] + H+ [cytosol]

13. N-Acetyl-D-glucosamine(anhydrous)N-Acetylmuramyl-tetrapeptide beta -1,4-N-acetylglucosaminidase (AGM4PH)
   N-Acetyl-D-glucosamine(anhydrous)N-Acetylmuramyl-tetrapeptide + H2O -> N-Acetyl-D-glucosamine + 1,6-anhydrous-N-Acetylmuramyl-tetrapeptide  (cytosol)
   Genes: k141_32_72

14. N-acetylglucosamine kinase (ACGAMK), EC 2.7.1.59
   N-Acetyl-D-glucosamine + ATP -> N-Acetyl-D-glucosamine 6-phosphate + ADP + H+  (cytosol)

15. Anhydrous-N-Acetylmuramyl-tetrapeptide L,D-carboxypeptidase (AM4PCP)
   1,6-anhydrous-N-Acetylmuramyl-tetrapeptide + H2O -> D-Alanine + 1,6-anhydrous-N-Acetylmuramyl-tripeptide  (cytosol)
   Genes: k141_44_112

16. Anhydrous-N-Acetylmuramyl-tripeptide amidase (AM3PA)
   1,6-anhydrous-N-Acetylmuramyl-tripeptide + H2O -> L-alanine-D-glutamate-meso-2,6-diaminoheptanedioate + 1,6-anhydrous-N-Acetylmuramate  (cytosol)

17. 1,6-anhydrous-N-Acetylmuramate kinase (ANHMK)
   1,6-anhydrous-N-Acetylmuramate + ATP + H2O -> N-acetylmuramate 6-phosphate + ADP + H+  (cytosol)

18. Murein D,D-endopeptidase (murein4px4px4p) (periplasm) (MDDEP4pp)
   H2O + Three disacharide linked murein units (tetrapeptide crosslinked tetrapeptide (A2pm->D-ala) & tetrapeptide corsslinked tetrapeptide (A2pm->D-ala)) (middle of chain) -> Three disacharide linked murein units (tetrapeptide crosslinked tetrapeptide (A2pm->D-ala), one uncrosslinked tetrapaptide) (middle of chain)  (periplasm)
   Genes: k141_42_63

19. Murein lytic transglycosylase (murein4px4p4p) (periplasm) (MLTGY4pp)
   Three disacharide linked murein units (tetrapeptide crosslinked tetrapeptide (A2pm->D-ala), one uncrosslinked tetrapaptide) (middle of chain) -> N-Acetyl-D-glucosamine(anhydrous)N-Acetylmuramyl-tetrapeptide + Two disacharide linked murein units, tetrapeptide corsslinked tetrapeptide (A2pm->D-ala) (middle of chain)  (periplasm)
   Genes: k141_46_65

20. Murein D,D-endopeptidase (murein4px4p) (periplasm) (MDDEP1pp)
   H2O + Two disacharide linked murein units, tetrapeptide corsslinked tetrapeptide (A2pm->D-ala) (middle of chain) -> Two linked disacharide tetrapeptide murein units (uncrosslinked, middle of chain)  (periplasm)
   Genes: k141_42_63

21. Murein lytic transglycosylase (murein4p4p) (periplasm) (MLTGY1pp)
   Two linked disacharide tetrapeptide murein units (uncrosslinked, middle of chain) -> 2 N-Acetyl-D-glucosamine(anhydrous)N-Acetylmuramyl-tetrapeptide  (periplasm)
   Genes: k141_46_65

22. Murein L,D-endopeptidase (murein3px3p) (periplasm) (MLDEP1pp)
   H2O + Two disacharide linked murein units, tripeptide crosslinked tripeptide (A2pm->A2pm) (middle of chain) -> Two linked disacharide tripeptide murein units (uncrosslinked, middle of chain)  (periplasm)
   Genes: k141_18_10 or k141_29_47 or k141_66_166

23. Murein lytic transglycosylase (murein3p3p) (periplasm) (MLTGY3pp)
   Two linked disacharide tripeptide murein units (uncrosslinked, middle of chain) -> 2 N-Acetyl-D-glucosamine(anhydrous)N-Acetylmuramyl-tripeptide  (periplasm)
   Genes: k141_46_65